One subsystem of AGORA2 Escherichia coli chi7122, a genome-scale metabolic model of Escherichia coli chi7122, version 2.01: 5 reactions and 9 genes.

1. Propanoate:CoA ligase (AMP-forming) irreversible
   ATP + H+ + Propionate => Propinol adenylate + Diphosphate  (cytosol)
   Genes: BN16_RS01745 or WP_000078239.1

2. Propinol Adenylate:Coa Ligase (AMP-Forming) Ec:6.2.1.17 Ec:6.2.1.1
   Propinol adenylate + CoA <=> AMP + H+ + Propanoyl-CoA  (cytosol)
   Genes: WP_000078239.1 or BN16_RS01745

3. ATP:(R)-Glycerate 3-Phosphotransferase Ec:2.7.1.31
   ATP + D-glycerate => 3-Phospho-D-glycerate + ADP + H+  (cytosol)
   Genes: (BN16_RS19120 or WP_001299453.1 or WP_001299416.1) or (BN16_RS09705 or BN16_RS13595 or WP_000789751.1)

4. Isocitrate:NADP+ Oxidoreductase (Decarboxylating) Ec:1.1.1.42
   Isocitrate + NADP+ <=> oxalatosuccinate(3-) + H+ + NADPH  (cytosol)
   Genes: BN16_RS15735

5. Oxalosuccinate:NADP+ Oxidoreductase (Decarboxylating) Ec:1.1.1.42
   oxalatosuccinate(3-) + H+ => 2-Oxoglutarate + CO2  (cytosol)
   Genes: BN16_RS15735

Genes: BN16_RS15735, WP_000078239.1, BN16_RS01745, BN16_RS19120, WP_001299453.1, WP_001299416.1, BN16_RS09705, BN16_RS13595, WP_000789751.1

Subsystem: Unassigned